One subsystem of NT5022 (franciscozorrilla/melanie_screen_GEMs), a genome-scale metabolic model of an organism or community that the file does not name: 11 reactions and 13 genes.
The model file names no subsystems; reactions are grouped by the subsystem or pathway that their identifiers have in BiGG, VMH, KEGG or MetaCyc, so a group may be only a fragment of its pathway.

- ADP [cytosol] + Phosphate [cytosol] + 4 H+ [periplasm] => ATP [cytosol] + 3 H+ [cytosol] + H2O [cytosol]. ATP synthase (four protons for one ATP) (periplasm) (EC 3.6.3.14), encoded by NZ_CP028341_1_1590 or NZ_CP028341_1_1597 or (NZ_CP028341_1_1590 and NZ_CP028341_1_1597).
- ATP [cytosol] + H2O [cytosol] + Calcium [extracellular space] => ADP [cytosol] + Calcium [cytosol] + H+ [cytosol] + Phosphate [cytosol]. Calcium transport via ABC system (EC 3.6.3.8), encoded by NZ_CP028341_1_1741.
- 2 H+ [cytosol] + 0.5 O2 [cytosol] + Ubiquinol-8 [cytosol] => H2O [cytosol] + Ubiquinone-8 [cytosol] + 2 H+ [extracellular space]. Cytochrome oxidase bd (ubiquinol-8: 2 protons), encoded by NZ_CP028341_1_649.
- 2 H+ [cytosol] + Menaquinol 8 [cytosol] + 0.5 O2 [cytosol] => H2O [cytosol] + Menaquinone 8 [cytosol] + 2 H+ [periplasm]. Cytochrome oxidase bd (menaquinol-8: 2 protons) (periplasm), encoded by NZ_CP028341_1_1572.
- H+ + NADPH + Ubiquinone-8 => NADP+ + Ubiquinol-8 in the cytosol. NADPH Quinone Reductase (Ubiquinone-8), encoded by NZ_CP028341_1_527.
- NAD+ + NADPH => NADH + NADP+ in the cytosol. NAD transhydrogenase (EC 1.6.1.3), encoded by NZ_CP028341_1_822 or (NZ_CP028341_1_820 and NZ_CP028341_1_821 and NZ_CP028341_1_822).
- H+ + NADPH + Ubiquinone => NADP+ + Ubiquinol in the cytosol. QRr, encoded by NZ_CP028341_1_527.
- FADH2 + Ubiquinone-8 => FAD + Ubiquinol-8 in the cytosol. Succinate dehyrdogenase, encoded by NZ_CP028341_1_606 and NZ_CP028341_1_607.
- Ubiquinone-8 + Succinate => Fumarate + Ubiquinol-8 in the cytosol. Succinate dehydrogenase (irreversible), encoded by NZ_CP028341_1_606 and NZ_CP028341_1_607.
- NADH [cytosol] + NADP+ [cytosol] + 2 H+ [periplasm] => 2 H+ [cytosol] + NAD+ [cytosol] + NADPH [cytosol]. NAD(P) transhydrogenase (periplasm) (EC 1.6.1.1), encoded by NZ_CP028341_1_822.
- H+ + NADPH + Oxidized thioredoxin => NADP+ + Reduced thioredoxin in the cytosol. Thioredoxin reductase (NADPH) (EC 1.8.1.9), encoded by NZ_CP028341_1_1510 or NZ_CP028341_1_1792.

Subsystem: Oxidative Phosphorylation